# Cardiolipin Biosynthesis CL(12:0/14:1(11Z)/20:1(11Z)/24:1(9Z)) (SMP0005747, PW006545)

Organism: Saccharomyces cerevisiae
Category: Metabolite Pathway / Metabolic

## Description
The biosynthesis of cardiolipin (CL) begins in the endoplasmic reticulum. Glycerone phosphate interacts with an NADPH resulting in the release of NADP and glycerol 3-phosphate. Glycerol 3-phosphate reacts with glycerol-3-phosphate O-acyltransferase resulting in the release of 1-acyl-sn-glycerol 3-phosphate (lysophosphatidic acid or LysoPA). The resulting compound reacts with an acyl-CoA via lysophosphatidate acyltransferase, resulting in the release of a phosphatidic acid (PA or 1,2-diacyl-sn-glycerol 3-phosphate). Phosphatidic acid is transported to the mitochondrial outer membrane. Once in, it gets transported into the mitochondrial inner membrane. The phosphatidic acid reacts with cytidine triphosphate through a phosphatidate cytidyltransferase resulting in the release of a CDP-diacylglycerol (CDP-DG). The resulting compound reacts with a glycerol 3-phosphate through a CDP-diacylglycerol-glycerol-3-phosphate 3-phosphatidyltransferase resulting in the release of cytidine monophosphate and phosphatidylglycerophosphate (PGP). PGP reacts with phosphatidylglycerophosphatase GEP4 resulting in the release of phosphatidylglycerol (PG). PG reacts with a CDP-DG through a cardiolipin synthase resulting in the release of CL and cytidine monophosphate. Cardiolipin remodelling begins with the removal of an acyl chain to form 1-monolysocardiolipin (1-MLCL) via the lipase Cld1p. This is followed by the enzyme Taz1p transferring an acyl chain from a phospholipid (e.g. phosphatidylcholine) to reform cardiolipin.

## Reactions
1. Hydrogen Ion + Glycerone phosphate + NADPH => NADP + Glycerol 3-phosphate
2. (2E)-Hexadecenoyl-CoA + Glycerol 3-phosphate => Coenzyme A + 1-palmitoylglycerol 3-phosphate; catalysed by Glycerol-3-phosphate O-acyltransferase (GPT2, SCT1)
3. Palmityl-CoA + 1-palmitoylglycerol 3-phosphate => Coenzyme A + PA(12:0/14:1(11Z)); catalysed by oleoyl-CoA: lysophosphatidate acyltransferase (LOA1, ALE1, TGL4, SLC1, TGL5)
4. Transport: PA(12:0/14:1(11Z)) [Endoplasmic Reticulum] => PA(12:0/14:1(11Z)) [Mitochondrial Outer Membrane]; transporter: ERMES COMPLEX (MMM1, MDM12, MDM10, MDM34)
5. Transport: PA(12:0/14:1(11Z)) [Mitochondrial Outer Membrane] => PA(12:0/14:1(11Z)) [Inner Membrane]; transporter: Ups1/Mdm35p heterodimer (UPS1, MDM35)
6. PA(12:0/14:1(11Z)) + Cytidine triphosphate + Hydrogen Ion => CDP-DG(12:0/14:1(11Z)) + Pyrophosphate; catalysed by Phosphatidate cytidylyltransferase (CDS1, TAM41); EC 2.7.7.41
7. CDP-DG(12:0/14:1(11Z)) + Glycerol 3-phosphate => Cytidine monophosphate + PGP(16:0/16:0) + Hydrogen Ion; catalysed by CDP-diacylglycerol--glycerol-3-phosphate 3-phosphatidyltransferase (PGS1); EC 2.7.8.5
8. Water + PGP(16:0/16:0) => PG(16:0/16:0) + Phosphate; catalysed by Phosphatidylglycerophosphatase GEP4, mitochondrial (GEP4); EC 3.1.3.27
9. PG(16:0/16:0) + CDP-DG(20:1(11Z)/24:1(9Z)) => Cytidine monophosphate + Hydrogen Ion + CL(12:0/14:1(11Z)/20:1(11Z)/24:1(9Z)); catalysed by Cardiolipin synthase (CMP-forming) (CRD1); EC 2.7.8.41
10. CL(12:0/14:1(11Z)/20:1(11Z)/24:1(9Z)) => CL(12:0/14:1(11Z)/20:1(11Z)/24:1(9Z)) (the change is not specified)
11. CL(12:0/14:1(11Z)/20:1(11Z)/24:1(9Z)) => 1-MLCL(0:0/16:0/16:0/16:0); catalysed by lipase Cldp1 (CENPK1137D_3078)
12. 1-MLCL(0:0/16:0/16:0/16:0) => 2-MLCL(16:0/16:0/16:0/0:0)
13. 2-MLCL(16:0/16:0/16:0/0:0) => 2-MLCL(16:0/16:0/16:0/0:0) (the change is not specified)
14. 2-MLCL(16:0/16:0/16:0/0:0) => CL(12:0/14:1(11Z)/20:1(11Z)/24:1(9Z)); catalysed by transacylase Taz1p (CENPK1137D_1833)

## Proteins
Glycerol-3-phosphate O-acyltransferase 2 (GPT2, P36148); Glycerol-3-phosphate O-acyltransferase 1 (SCT1, P32784); acyl-CoA:lyso-phospholipid acyltransferase (ALE1, Q08548); Probable 1-acyl-sn-glycerol-3-phosphate acyltransferase (SLC1, P33333); Lipase 4 (TGL4, P36165); Lysophosphatidic acid:oleoyl-CoA acyltransferase 1 (LOA1, Q06508); Lipase 5 (TGL5, Q12043); CDP-diacylglycerol--glycerol-3-phosphate 3-phosphatidyltransferase (PGS1, P25578); Phosphatidate cytidylyltransferase, mitochondrial (TAM41, P53230); Phosphatidylglycerophosphatase GEP4, mitochondrial (GEP4, P38812); Protein UPS1, mitochondrial (UPS1, Q05776); Mitochondrial distribution and morphology protein 34 (MDM34, P53083); Phosphatidate cytidylyltransferase (CDS1, P38221); Mitochondrial distribution and morphology protein 35 (MDM35, O60200); Maintenance of mitochondrial morphology protein 1 (MMM1, P41800); Mitochondrial distribution and morphology protein 10 (MDM10, P18409); Mitochondrial distribution and morphology protein 12 (MDM12, Q92328); Cardiolipin synthase (CMP-forming) (CRD1, Q07560); lipase Cldp1 (CENPK1137D_3078, N1P9W4); transacylase Taz1p (CENPK1137D_1833, N1NWI7)

## Metabolites
(2E)-Hexadecenoyl-CoA; 1-MLCL(0:0/16:0/16:0/16:0); 1-palmitoylglycerol 3-phosphate; 2-MLCL(16:0/16:0/16:0/0:0); CDP-DG(12:0/14:1(11Z)); CDP-DG(20:1(11Z)/24:1(9Z)); CL(12:0/14:1(11Z)/20:1(11Z)/24:1(9Z)); Coenzyme A; Cytidine monophosphate; Cytidine triphosphate; Glycerol 3-phosphate; Glycerone phosphate; Hydrogen Ion; NADP; NADPH; PA(12:0/14:1(11Z)); PG(16:0/16:0); PGP(16:0/16:0); Palmityl-CoA; Phosphate; Pyrophosphate; Water

## References
PMID 8196651, PMID 7961476, PMID 15210723, PMID 7476212, PMID 8789261, PMID 9169874, PMID 11544256, PMID 8196765, PMID 24374639, PMID 7608137, PMID 1332308, PMID 8972579, PMID 8203164